GCA_003479805.1 (dienerlab/2026_strain_course): beta-1,4-D-mannosyl-N-acetyl-D-glucosamine degradation
Organism: an organism or community that the file does not name
3 reactions and 2 genes.

1. D-mannose-6-phosphate aldose-ketose-isomerase (rxn00559_c0), EC 5.3.1.8
   D-mannose-6-phosphate <-> D-fructose-6-phosphate  (cytosol)
   Genes: QUHV01000018_1_2

2. D-Mannose 6-phosphate 1,6-phosphomutase (rxn01329_c0), EC 5.4.2.8
   D-mannose-6-phosphate <-> D-Mannose1-phosphate  (cytosol)
   Genes: QUHV01000001_1_7

3. D-mannose-6-phosphate aldose-ketose-isomerase (rxn15270_c0), EC 5.3.1.8
   D-mannose-6-phosphate <-> 6-O-phosphonato-beta-D-fructofuranose  (cytosol)
   Genes: QUHV01000018_1_2

Genes: QUHV01000018_1_2, QUHV01000001_1_7